Fatty acid elongation in Escherichia coli (strain B / BL21-DE3)
Subsystem of Path2Models BMID000000142338, a genome-scale metabolic model of Escherichia coli (strain B / BL21-DE3). It holds 20 reactions and 9 genes.
The model assigns no subsystems; reactions are grouped by the KEGG pathway of their KEGG reaction, so a group may be only a fragment of its pathway. Arrows are two-way because the pipeline did not curate directions.

- CoA + 3-oxohexanoyl-CoA <-> acetyl-CoA(4-) + butanoyl-CoA in the intracellular. butanoyl-CoA:acetyl-CoA C-butanoyltransferase (EC 2.3.1.155, 2.3.1.16, 2.3.1.9), encoded by ECD_02151 or ECD_02692. KEGG R01177.
- H(+) + NADH(2-) + 3-oxohexanoyl-CoA <-> (S)-3-hydroxyhexanoyl-CoA + NAD(+) in the intracellular. (S)-hydroxyhexanoyl-CoA:NAD+ oxidoreductase (EC 1.1.1.211, 1.1.1.35), encoded by ECD_02265 or ECD_03737. KEGG R04748.
- H2O + trans-hex-2-enoyl-CoA <-> (S)-3-hydroxyhexanoyl-CoA in the intracellular. (S)-Hydroxyhexanoyl-CoA hydro-lyase (EC 4.2.1.-, 4.2.1.17, 4.2.1.74), encoded by ECD_02265 or ECD_03737. KEGG R04749.
- H(+) + NADH(2-) + 3-oxooctanoyl-CoA <-> (S)-3-hydroxyoctanoyl-CoA + NAD(+) in the intracellular. (S)-hydroxyoctanoyl-CoA:NAD+ oxidoreductase (EC 1.1.1.211, 1.1.1.35), encoded by ECD_02265 or ECD_03737. KEGG R04745.
- H2O + trans-oct-2-enoyl-CoA <-> (S)-3-hydroxyoctanoyl-CoA in the intracellular. (S)-Hydroxyoctanoyl-CoA hydro-lyase (EC 4.2.1.17, 4.2.1.74), encoded by ECD_02265 or ECD_03737. KEGG R04746.
- H(+) + NADH(2-) + 3-oxodecanoyl-CoA <-> (S)-3-hydroxydecanoyl-CoA + NAD(+) in the intracellular. (S)-hydroxydecanoyl-CoA:NAD+ oxidoreductase (EC 1.1.1.211, 1.1.1.35), encoded by ECD_02265 or ECD_03737. KEGG R04743.
- H2O + trans-dec-2-enoyl-CoA <-> (S)-3-hydroxydecanoyl-CoA in the intracellular. (S)-Hydroxydecanoyl-CoA hydro-lyase (EC 4.2.1.17, 4.2.1.74), encoded by ECD_02265 or ECD_03737. KEGG R04744.
- H(+) + NADH(2-) + 3-oxolauroyl-CoA <-> (S)-3-hydroxylauroyl-CoA + NAD(+) in the intracellular. (S)-3-hydroxydodecanoyl-CoA:NAD+ oxidoreductase (EC 1.1.1.211, 1.1.1.35), encoded by ECD_02265 or ECD_03737. KEGG R04741.
- H2O + trans-dodec-2-enoyl-CoA(4-) <-> (S)-3-hydroxylauroyl-CoA in the intracellular. (S)-3-Hydroxydodecanoyl-CoA hydro-lyase (EC 4.2.1.17, 4.2.1.74), encoded by ECD_02265 or ECD_03737. KEGG R04170.
- H(+) + NADH(2-) + 3-oxotetradecanoyl-CoA <-> (S)-3-hydroxytetradecanoyl-CoA + NAD(+) in the intracellular. (S)-3-Hydroxytetradecanoyl-CoA:NAD+ oxidoreductase (EC 1.1.1.211, 1.1.1.35), encoded by ECD_02265 or ECD_03737. KEGG R04739.
- H2O + trans-tetradec-2-enoyl-CoA <-> (S)-3-hydroxytetradecanoyl-CoA in the intracellular. (S)-3-Hydroxytetradecanoyl-CoA hydro-lyase (EC 4.2.1.17, 4.2.1.74), encoded by ECD_02265 or ECD_03737. KEGG R04740.
- H(+) + NADH(2-) + 3-oxopalmitoyl-CoA(4-) <-> NAD(+) + (S)-3-hydroxypalmitoyl-CoA in the intracellular. (S)-3-Hydroxyhexadecanoyl-CoA:NAD+ oxidoreductase (EC 1.1.1.211, 1.1.1.35), encoded by ECD_02265 or ECD_03737. KEGG R04737.
- H2O + (E)-hexadec-2-enoyl-CoA <-> (S)-3-hydroxypalmitoyl-CoA in the intracellular. (S)-3-Hydroxyhexadecanoyl-CoA hydro-lyase (EC 4.2.1.17, 4.2.1.74), encoded by ECD_02265 or ECD_03737. KEGG R04738.
- H(+) + (E)-hexadec-2-enoyl-CoA + NADPH <-> NADP(+) + palmitoyl-CoA in the intracellular. hexadecanoyl-CoA:NADP+ trans-2-oxidoreductase (EC 1.3.1.38, 1.3.1.8), encoded by ECD_00216. KEGG R01278.
- H(+) + NADPH + trans-tetradec-2-enoyl-CoA <-> myristoyl-CoA(4-) + NADP(+) in the intracellular. trans-Tetradec-2-enoyl-CoA reductase (EC 1.3.1.38, 1.3.1.8), encoded by ECD_00216. KEGG R03989.
- H(+) + NADPH + trans-dodec-2-enoyl-CoA(4-) <-> lauroyl-CoA(4-) + NADP(+) in the intracellular. trans-Dodec-2-enoyl-CoA reductase (EC 1.3.1.38, 1.3.1.8), encoded by ECD_00216. KEGG R03856.
- H(+) + trans-dec-2-enoyl-CoA + NADPH <-> decanoyl-CoA + NADP(+) in the intracellular. trans-Dec-2-enoyl-CoA reductase (EC 1.3.1.38, 1.3.1.8), encoded by ECD_00216. KEGG R04753.
- H(+) + NADPH + trans-oct-2-enoyl-CoA <-> octanoyl-CoA(4-) + NADP(+) in the intracellular. trans-Oct-2-enoyl-CoA reductase (EC 1.3.1.38, 1.3.1.8), encoded by ECD_00216. KEGG R03776.
- H(+) + NADPH + trans-hex-2-enoyl-CoA <-> NADP(+) + hexanoyl-CoA in the intracellular. trans-Hex-2-enoyl-CoA reductase (EC 1.3.1.38, 1.3.1.8), encoded by ECD_00216. KEGG R06985.
- H2O + palmitoyl-CoA <-> H(+) + palmitate + CoA in the intracellular. Palmitoyl-CoA hydrolase (EC 3.1.2.2, 3.1.2.22), encoded by ECD_01227 or ECD_00404 or ECD_00445 or ECD_01775. KEGG R01274.

Genes: ECD_02151, ECD_02692, ECD_02265, ECD_03737, ECD_01227, ECD_00404, ECD_00445, ECD_01775, ECD_00216